# D-Amino acid metabolism - Acinetobacter sp. P1332
KEGG pathway acpz00470
Organism: Acinetobacter sp. P1332 (Prokaryotes > Bacteria > other Gammaproteobacteria > Acinetobacter)
Derived from the reference map by orthology, which does not show that the pathway is active here.
Only part of this genome's gene assignments is listed here.
Class: Metabolism > Metabolism of other amino acids

Reactions:
L-Arginine <=> D-Arginine (R00567, EC 5.1.1.10). Catalysed by amino-acid racemase: alr (ACFN7Z_12795).
L-Alanine <=> D-Alanine (R00401, EC 5.1.1.1). Catalysed by alanine racemase: alr (ACFN7Z_05970), alr (ACFN7Z_14080).
L-Glutamine <=> D-Glutamine (R00579, EC 5.1.1.10). Catalysed by amino-acid racemase: alr.
D-Glutamate => UDP-N-acetylmuramoyl-L-alanyl-D-glutamate. ATP + UDP-N-acetylmuramoyl-L-alanine + D-Glutamate <=> ADP + Orthophosphate + UDP-N-acetylmuramoyl-L-alanyl-D-glutamate (R02783, EC 6.3.2.9). Catalysed by UDP-N-acetylmuramoylalanine--D-glutamate ligase: murD (ACFN7Z_16265).
L-Glutamate <=> D-Glutamate (R00260, EC 5.1.1.3). Catalysed by glutamate racemase: murI (ACFN7Z_15585).
L-Serine <=> D-Serine (R00589, EC 5.1.1.10). Catalysed by amino-acid racemase: alr.
L-Ornithine <=> D-Ornithine (R00672, EC 5.1.1.10). Catalysed by amino-acid racemase: alr.
L-Cysteine <=> D-Cysteine (R00903, EC 5.1.1.10). Catalysed by amino-acid racemase: alr.
LL-2,6-Diaminoheptanedioate <=> meso-2,6-Diaminoheptanedioate (R02735, EC 5.1.1.7). Catalysed by diaminopimelate epimerase: dapF (ACFN7Z_04695).
meso-2,6-Diaminoheptanedioate => L-Lysine. meso-2,6-Diaminoheptanedioate <=> L-Lysine + CO2 (R00451, EC 4.1.1.20). Catalysed by diaminopimelate decarboxylase: lysA (ACFN7Z_04690).
L-Lysine <=> D-Lysine (R00460, EC 5.1.1.10). Catalysed by amino-acid racemase: alr.
